Phenylalanine, tyrosine and tryptophan biosynthesis in Lactiplantibacillus plantarum
Subsystem of Lactobacillus plantarum strain CRL 1506 (Tjmoutinho/Lactobacillus), a genome-scale metabolic model of Lactiplantibacillus plantarum. It holds 16 reactions and 16 genes.
The model file names no subsystems; reactions are grouped by the subsystem or pathway that their identifiers have in BiGG, VMH, KEGG or MetaCyc, so a group may be only a fragment of its pathway.

- ATP + Shikimate <=> ADP + H+ + 3-phosphoshikimate in the cytosol. ATP:shikimate 3-phosphotransferase (EC 2.7.1.71), encoded by 1590_._167_._peg_._252.
- Phosphoenolpyruvate + 3-phosphoshikimate => Phosphate + 5-O--1-Carboxyvinyl-3-phosphoshikimate in the cytosol. Phosphoenolpyruvate:3-phosphoshikimate 5-O-(1-carboxyvinyl)-transferase (EC 2.5.1.19), no gene assigned.
- 5-O--1-Carboxyvinyl-3-phosphoshikimate => Phosphate + Chorismate in the cytosol. 5-O-(1-Carboxyvinyl)-3-phosphoshikimate phosphate-lyase (chorismate-forming) (EC 4.2.3.5), encoded by 1590_._167_._peg_._248.
- L-Glutamine + Chorismate => Pyruvate + L-Glutamate + H+ + Anthranilate in the cytosol. Chorismate pyruvate-lyase (amino-accepting) (EC 4.1.3.27), encoded by 1590_._167_._peg_._2369.
- Anthranilate + PRPP => PPi + H+ + N-5-phosphoribosyl-anthranilate in the cytosol. N-(5-Phospho-D-ribosyl)anthranilate:pyrophosphate phosphoribosyl-transferase (EC 2.4.2.18), encoded by 1590_._167_._peg_._2367.
- N-5-phosphoribosyl-anthranilate <=> 1-(2-carboxyphenylamino)-1-deoxyribulose 5-phosphate in the cytosol. N-(5-Phospho-beta-D-ribosyl)anthranilate ketol-isomerase (EC 5.3.1.24), encoded by 1590_._167_._peg_._2365.
- H+ + 1-(2-carboxyphenylamino)-1-deoxyribulose 5-phosphate => H2O + CO2 + Indoleglycerol phosphate in the cytosol. 1-(2-Carboxyphenylamino)-1-deoxy-D-ribulose-5-phosphate carboxy-lyase(cyclizing) (EC 4.1.1.48), encoded by 1590_._167_._peg_._2366.
- Indoleglycerol phosphate <=> Glyceraldehyde3-phosphate + indol in the cytosol. (1S,2R)-1-C-(indol-3-yl)glycerol 3-phosphate D-glyceraldehyde-3-phosphate-lyase (EC 4.1.2.8, 4.2.1.20), encoded by 1590_._167_._peg_._2363 and 1590_._167_._peg_._2364.
- L-Serine + indol => H2O + L-Tryptophan in the cytosol. L-serine hydro-lyase (adding indole; L-tryptophan-forming) (EC 4.2.1.122, 4.2.1.20), encoded by 1590_._167_._peg_._2363 and 1590_._167_._peg_._2364.
- NH3 + Chorismate => H2O + Pyruvate + H+ + Anthranilate in the cytosol. chorismate pyruvate-lyase (amino-accepting; anthranilate-forming) (EC 4.1.3.27), encoded by 1590_._167_._peg_._2369.
- NAD + Prephenate => NADH + CO2 + p-hydroxyphenylpyruvate in the cytosol. Prephenate:NAD+ oxidoreductase(decarboxylating) (EC 1.3.1.12), encoded by 1590_._167_._peg_._251.
- NADP + Prephenate => NADPH + CO2 + p-hydroxyphenylpyruvate in the cytosol. Prephenate:NADP+ oxidoreductase(decarboxylating) (EC 1.3.1.13), encoded by 1590_._167_._peg_._251.
- NADP + Shikimate <=> NADPH + H+ + 3-Dehydroshikimate in the cytosol. Shikimate:NADP+ 3-oxidoreductase (EC 1.1.1.25, 1.1.1.282), encoded by 1590_._167_._peg_._408 or (1590_._167_._peg_._1931 or 1590_._167_._peg_._1932 or 1590_._167_._peg_._1935).
- H2O + Phosphoenolpyruvate + D-Erythrose4-phosphate => Phosphate + DAHP in the cytosol. Phosphoenolpyruvate:D-erythrose-4-phosphate C-(1-carboxyvinyl)transferase (phosphate hydrolysing, 2-carboxy-2-oxoethyl-forming) (EC 2.5.1.54, 4.1.2.15), encoded by 1590_._167_._peg_._407.
- DAHP => Phosphate + 5-Dehydroquinate in the cytosol. 2-Dehydro-3-deoxy-D-arabino-heptonate 7-phosphate phosphate-lyase (cyclyzing) (EC 4.2.3.4), encoded by 1590_._167_._peg_._406.
- 5-Dehydroquinate => H2O + 3-Dehydroshikimate in the cytosol. 3-Dehydroquinate hydro-lyase (EC 4.2.1.10), encoded by 1590_._167_._peg_._1936.